Starch and sucrose metabolism in an organism or community that the file does not name
Subsystem of 1496.2543.PATRIC.KEGGprot.bhi (csbl/cdifficile_diet_interactions), a genome-scale metabolic model of an organism or community that the file does not name. It holds 16 reactions and 35 genes.
The model file names no subsystems; reactions are grouped by the subsystem or pathway that their identifiers have in BiGG, VMH, KEGG or MetaCyc, so a group may be only a fragment of its pathway.
Gene identifiers with a prefix, such as noa:BKM31_32915, appear to be sequence matches in KEGG and can belong to other species.

1. D-Glucoside glucohydrolase, EC 3.2.1.21
   D-Glucoside + H2O ⇌ ROH + D-Glucose  (cytosol)
   Genes: noa:BKM31_32915 or now:GBF35_11770

2. Cellobiose Glucohydrolase, EC 3.2.1.21
   CELB + H2O ⇌ 2 beta-D-Glucose  (cytosol)
   Genes: noa:BKM31_32915 or now:GBF35_11770

3. 1,4-alpha-D-Glucan:orthophosphate alpha-D-glucosyltransferase, EC 2.4.1.1
   Glucose-1-phosphate + Amylose ⇌ Starch + Phosphate  (cytosol)
   Genes: cdc:CD196_0835 or theu:HPC62_18380

4. beta-D-Glucose 1-phosphate 1,6-phosphomutase, EC 5.4.2.6
   beta-D-Glucose 1-phosphate ⇌ beta-D-Glucose 6-phosphate  (cytosol)
   Genes: cdc:CD196_2925 or cdf:CD630_21890 or cbe:Cbei_1772

5. R06088, EC 3.2.1.20, 3.2.1.26, 3.2.1.48
   H2O + Sucrose ⇌ ALPHA-D-GLUCOSE + FRUCTOSE  (cytosol)
   Genes: bif:N288_07385 or cdc:CD196_0424 or bcoh:BC6307_05690

6. Maltose-6'-phosphate 6-phosphoglucohydrolase, EC 3.2.1.122
   H2O + maltose-6-phosphate ⇌ ALPHA-D-GLUCOSE + 6-O-phosphonato-alpha-D-glucopyranose  (cytosol)
   Genes: cdc:CD196_2847 or cdc:CD196_2354 or cdf:CD630_08640 or pdc:CDIF630_01494 or elp:P12B_c3817

7. Alpha,Alpha-Trehalose-6-Phosphate Phosphoglucohydrolase, EC 3.2.1.122
   H2O + Trehalose 6-phosphate ⇌ ALPHA-D-GLUCOSE + 6-O-phosphonato-alpha-D-glucopyranose  (cytosol)
   Genes: cdc:CD196_2847 or cdc:CD196_2354 or cdf:CD630_08640 or cdc:CD196_2883 or pdc:CDIF630_01494 or elp:P12B_c3817

8. Alpha,Alpha-Trehalose:Orthophosphate Beta-D-Glucosyltransferase, EC 2.4.1.64
   beta-D-Glucose 1-phosphate + ALPHA-D-GLUCOSE → Phosphate + TRHL  (cytosol)
   Genes: cdc:CD196_2926

9. rxn11965, EC 2.7.1.69
   TRHL + Protein N-pros-phosphohistidine ⇌ Trehalose 6-phosphate + Protein histidine  (cytosol)
   Genes: cdc:CD196_2894 or cdc:CD196_2845 or cdc:CD196_2357 or cpas:Clopa_0496 or cdc:CD196_2815 or cpat:CLPA_c03700

10. Protein-N(pai)-phosphohistidine:sugar N(pai)-phosphotransferase, EC 2.7.1.69
   Maltose + Protein N-pros-phosphohistidine ⇌ maltose-6-phosphate + Protein histidine  (cytosol)
   Genes: cdf:CD630_25100 or cdc:CD196_2894 or cdc:CD196_2845 or cdc:CD196_1199 or cdc:CD196_2357 or cdc:CD196_2815 or cdf:CD630_30300 or cdc:CD196_2848

11. R06212, EC 2.7.1.69
   Sucrose + Protein N-pros-phosphohistidine ⇌ 6-Phosphosucrose + Protein histidine  (cytosol)
   Genes: wjo:FOL01_1160 or ljh:LJP_1694c or cdc:CD196_0425 or rum:CK1_30570

12. Beta-Fructofuranosidase, EC 3.2.1.26
   H2O + 6-Phosphosucrose ⇌ D-glucose-6-phosphate + D-Fructose  (cytosol)
   Genes: bcoh:BC6307_05690

13. maltose glucohydrolase, EC 3.2.1.20
   H2O + Maltose ⇌ 2 ALPHA-D-GLUCOSE  (cytosol)
   Genes: bif:N288_07385 or cdc:CD196_0424

14. Maltose:phosphate 1-beta-D-glucosyltransferase, EC 2.4.1.8
   beta-D-Glucose 1-phosphate + ALPHA-D-GLUCOSE → Phosphate + Maltose  (cytosol)
   Genes: cdc:CD196_2051

15. Hexokinase, EC 2.7.1.1, 2.7.1.4
   FRUCTOSE + ATP ⇌ ADP + H+ + 6-O-phosphonato-beta-D-fructofuranose  (cytosol)
   Genes: cdc:CD196_1726

16. Adenosine Diphosphate Glucose Pyrophosphorylase, EC 2.7.7.27
   ATP + Glucose-1-phosphate → ADPglucose + PPi  (cytosol)
   Genes: cdc:CD196_0832 or cdc:CD196_0833